Carotenoid biosynthesis in Rubrivivax gelatinosus (strain NBRC 100245 / IL144)
Subsystem of Path2Models BMID000000141363, a genome-scale metabolic model of Rubrivivax gelatinosus (strain NBRC 100245 / IL144). It holds 24 reactions and 6 genes.
The model assigns no subsystems; reactions are grouped by the KEGG pathway of their KEGG reaction, so a group may be only a fragment of its pathway. Arrows are two-way because the pipeline did not curate directions.

1. demethylspheroidene O-methyltransferase, EC 2.1.1.-, 2.1.1.210
   H(+) + S-adenosyl-L-homocysteine + methoxyneurosporene <-> S-adenosyl-L-methionine + 1-hydroxyneurosporene  (intracellular)
   Genes: RGE_33720
   KEGG R07533

2. 1-hydroxy-1,2-dihydrolycopene:acceptor oxidoreductase, EC 1.3.99.27
   demethylspheroidene <-> 1-hydroxyneurosporene  (intracellular)
   Genes: RGE_33590
   KEGG R07534

3. lycopene hydro-lyase (1-hydroxy-1,2-dihydrolycopene-forming), EC 4.2.1.131
   H2O + neurosporene <-> 1-hydroxyneurosporene  (intracellular)
   Genes: RGE_33580
   KEGG R07532

4. S-adenosyl-L-methionine:demethylspheroidene O-methyltransferase, EC 2.1.1.210
   H(+) + S-adenosyl-L-homocysteine + spheroidene <-> S-adenosyl-L-methionine + demethylspheroidene  (intracellular)
   Genes: RGE_33720
   KEGG R07535

5. S-adenosyl-L-methionine:demethylspheroidene O-methyltransferase, EC 2.1.1.-, 2.1.1.210
   H(+) + S-adenosyl-L-homocysteine + spirilloxanthin <-> S-adenosyl-L-methionine + hydroxyspirilloxanthin  (intracellular)
   Genes: RGE_33720
   KEGG R07524

6. 1-hydroxy-1,2-dihydrolycopene:acceptor oxidoreductase, EC 1.3.99.27
   rhodovibrin <-> hydroxyspirilloxanthin  (intracellular)
   Genes: RGE_33590
   KEGG R07523

7. S-adenosyl-L-methionine:demethylspheroidene O-methyltransferase, EC 2.1.1.210
   H(+) + S-adenosyl-L-homocysteine + 3,4,3',4'-Tetrahydrospirilloxanthin <-> S-adenosyl-L-methionine + 3',4'-Dihydrorhodovibrin  (intracellular)
   Genes: RGE_33720
   KEGG R07529

8. lycopene hydro-lyase (1-hydroxy-1,2-dihydrolycopene-forming), EC 4.2.1.131
   H2O + 3,4-Dihydroanhydrorhodovibrin <-> 3',4'-Dihydrorhodovibrin  (intracellular)
   Genes: RGE_33580
   KEGG R07528

9. S-adenosyl-L-methionine:demethylspheroidene O-methyltransferase, EC 2.1.1.210
   H(+) + S-adenosyl-L-homocysteine + 3,4-Dihydroanhydrorhodovibrin <-> rhodopin + S-adenosyl-L-methionine  (intracellular)
   Genes: RGE_33720
   KEGG R07527

10. 1-hydroxy-1,2-dihydrolycopene:acceptor oxidoreductase, EC 1.3.99.27
   AH2 + (3E)-3,4-didehydrorhodopin <-> rhodopin + an oxidized electron acceptor  (intracellular)
   Genes: RGE_33590
   KEGG R07520

11. lycopene hydro-lyase (1-hydroxy-1,2-dihydrolycopene-forming), EC 4.2.1.131
   H2O + lycopene <-> rhodopin  (intracellular)
   Genes: RGE_33580
   KEGG R07519

12. 15-cis-phytoene:acceptor oxidoreductase, EC 1.3.99.-, 1.3.99.28, 1.3.99.29, 1.3.99.30, 1.3.99.31
   15-cis-phytoene + an oxidized electron acceptor <-> all-trans-phytofluene + AH2  (intracellular)
   Genes: RGE_33420
   KEGG R09692

13. 15-cis-phytoene:acceptor oxidoreductase, EC 1.3.5.5, 1.3.99.-, 1.3.99.28, 1.3.99.29, 1.3.99.30, 1.3.99.31
   all-trans-zeta-carotene + AH2 <-> all-trans-phytofluene + an oxidized electron acceptor  (intracellular)
   Genes: RGE_33420
   KEGG R04787

14. Neurosporene, hydrogen-donor:oxygen oxidoreductase, EC 1.3.5.6, 1.3.99.26, 1.3.99.30, 1.3.99.31
   2 H2O + lycopene + an oxidized electron acceptor <-> AH2 + dioxygen + neurosporene  (intracellular)
   Genes: RGE_33420
   KEGG R04800

15. zeta-Carotene, hydrogen-donor:oxygen oxidoreductase, EC 1.3.5.6, 1.3.99.26, 1.3.99.28, 1.3.99.30, 1.3.99.31
   2 H2O + an oxidized electron acceptor + neurosporene <-> all-trans-zeta-carotene + AH2 + dioxygen  (intracellular)
   Genes: RGE_33420
   KEGG R04798

16. S-adenosyl-L-methionine:demethylspheroidene O-methyltransferase, EC 2.1.1.-, 2.1.1.210
   H(+) + S-adenosyl-L-homocysteine + anhydrorhodovibrin <-> S-adenosyl-L-methionine + (3E)-3,4-didehydrorhodopin  (intracellular)
   Genes: RGE_33720
   KEGG R07521

17. lycopene hydro-lyase (1-hydroxy-1,2-dihydrolycopene-forming), EC 4.2.1.131
   H2O + anhydrorhodovibrin <-> rhodovibrin  (intracellular)
   Genes: RGE_33580
   KEGG R07522

18. lycopene hydro-lyase (1-hydroxy-1,2-dihydrolycopene-forming), EC 4.2.1.131
   gamma-carotene + H2O <-> 1'-Hydroxy-gamma-carotene  (intracellular)
   Genes: RGE_33580
   KEGG R07516

19. lycopene hydro-lyase (1-hydroxy-1,2-dihydrolycopene-forming), EC 4.2.1.131
   H2O + spheroiden-2-one <-> Hydroxyspheroidenone  (intracellular)
   Genes: RGE_33580
   KEGG R07539

20. lycopene hydro-lyase (1-hydroxy-1,2-dihydrolycopene-forming), EC 4.2.1.131
   H2O + spheroidene <-> Hydroxyspheroidene  (intracellular)
   Genes: RGE_33580
   KEGG R07536

21. lycopene hydro-lyase (1-hydroxy-1,2-dihydrolycopene-forming), EC 4.2.1.131
   H2O + Chlorobactene <-> Hydroxychlorobactene  (intracellular)
   Genes: RGE_33580
   KEGG R07543

22. Geranylgeranyl-diphosphate:geranylgeranyl-diphosphate geranylgeranyltransferase, EC 2.5.1.32, 2.5.1.99
   2 Geranylgeranyl diphosphate <-> diphosphate(3-) + (1R,2R,3R)-prephytoene diphosphate  (intracellular)
   Genes: RGE_27990 or RGE_33570
   KEGG R02065

23. prephytoene diphosphate:geranylgeranyl-diphosphate geranylgeranyltransferase, EC 2.5.1.32
   diphosphate(3-) + 15-cis-phytoene <-> (1R,2R,3R)-prephytoene diphosphate  (intracellular)
   Genes: RGE_27990 or RGE_33570
   KEGG R04218

24. prephytoene diphosphate:geranylgeranyl-diphosphate geranylgeranyltransferase, EC 2.5.1.32, 2.5.1.99
   diphosphate(3-) + all-trans-phytoene <-> (1R,2R,3R)-prephytoene diphosphate  (intracellular)
   Genes: RGE_27990 or RGE_33570
   KEGG R07270